Carbon fixation in photosynthetic organisms in Mycoplasmoides pneumoniae 85138
Subsystem of 1263760.3 (emmamglass/PATHGENN), a genome-scale metabolic model of Mycoplasmoides pneumoniae 85138. It holds 3 reactions and 2 genes.
The model file names no subsystems; reactions are grouped by the subsystem or pathway that their identifiers have in BiGG, VMH, KEGG or MetaCyc, so a group may be only a fragment of its pathway.
Gene identifiers with a prefix, such as mpn:MPN082, appear to be sequence matches in KEGG and can belong to other species.

1. Transketolase, Putative, EC 2.2.1.1
   D-fructose-6-phosphate + Glyceraldehyde3-phosphate <-> D-Xylulose5-phosphate + D-Erythrose4-phosphate  (cytosol)
   Genes: mpn:MPN082

2. Sedoheptulose 1,7-Bisphosphate D-Glyceraldehyde-3-Phosphate-Lyase, EC 4.1.2.-, 4.1.2.13
   Glycerone-phosphate + D-Erythrose4-phosphate <-> Sedoheptulose 1,7-bisphosphate  (cytosol)
   Genes: mpn:MPN025

3. Sedoheptulose 1,7-bisphosphate 1-phosphohydrolase, EC 3.1.3.11, 3.1.3.37
   H2O + Sedoheptulose 1,7-bisphosphate -> Phosphate + Sedoheptulose7-phosphate  (cytosol)

Genes: mpn:MPN025, mpn:MPN082